One subsystem of KBase model GCF_000015885.1, a genome-scale metabolic model of Actinobacillus pleuropneumoniae serovar 5b str. L20: 8 reactions and 5 genes.
The model file names no subsystems; reactions are grouped by the subsystem or pathway that their identifiers have in BiGG, VMH, KEGG or MetaCyc, so a group may be only a fragment of its pathway.

reaction | equation | compartment | EC | gene rule | PMID
rxn03012 | L-2-Amino-6-oxopimelate => H2O + H+ + tetrahydrodipicolinate | cytosol | 3.5.99.- | - | -
Succinyl-CoA:2,3,4,5-tetrahydropyridine-2,6-dicarboxylate N-succinyltransferase | CoA + N-Succinyl-L-2-amino-6-oxopimelate => H2O + Succinyl-CoA + tetrahydrodipicolinate | cytosol | 2.3.1.117 | APL_RS09905 | -
N-Succinyl-LL-2,6-diaminoheptanedioate amidohydrolase | H2O + N-Succinyl-L-2,6-diaminopimelate <=> Succinate + LL-2,6-Diaminopimelate | cytosol | 3.5.1.18 | APL_RS09965 | -
LL-2,6-Diaminoheptanedioate 2-epimerase | LL-2,6-Diaminopimelate <=> meso-2,6-Diaminopimelate | cytosol | 5.1.1.7 | APL_RS08090 | -
UDP-N-acetylmuramoyl-L-alanyl-D-glutamate:(L)-meso-2,6-diaminoheptanedioate gamma-ligase (ADP-forming) | ATP + meso-2,6-Diaminopimelate + UDP-N-acetylmuramoyl-L-alanyl-D-glutamate => ADP + Phosphate + H+ + UDP-N-acetylmuramoyl-L-alanyl-D-gamma-glutamyl-meso-2-6-diaminopimelate | cytosol | 6.3.2.13 | APL_RS00065 | -
UDP-N-acetylmuramoyl-L-alanyl-D-glutamyl-meso-2,6-diaminoheptanedioate:D-alanyl-D-alanine ligase(ADP-forming) | ATP + Ala-Ala + UDP-N-acetylmuramoyl-L-alanyl-D-gamma-glutamyl-meso-2-6-diaminopimelate => ADP + Phosphate + H+ + UDP-N-acetylmuramoyl-L-alanyl-D-glutamyl-6-carboxy-L-lysyl-D-alanyl- D-alanine | cytosol | 6.3.2.10, 6.3.2.15 | - | -
meso-2,6-diaminoheptanedioate carboxy-lyase (L-lysine-forming) | H+ + meso-2,6-Diaminopimelate => CO2 + L-Lysine | cytosol | 4.1.1.20 | APL_RS08055 | -
2,3,4,5-Tetrahydrodipicolinate:NADP+ oxidoreductase | NADPH + H+ + Dihydrodipicolinate => NADP + tetrahydrodipicolinate | cytosol | 1.3.1.26 | - | -

Subsystem: Lysine biosynthesis